Nucleotide Metabolism in an organism or community that the file does not name
Subsystem of iSB619_model (bjyurkovich/escher-interactive), a genome-scale metabolic model of an organism or community that the file does not name. It holds 3 reactions and 2 genes.

1. GMP reductase, EC 1.7.1.7
   Nicotinamide adenine dinucleotide phosphate - reduced + GMP + 2 H+ -> Nicotinamide adenine dinucleotide phosphate + Ammonium + IMP  (cytosol)
   Genes: None

2. Uridylate kinase (dUMP), EC 2.7.4.13, 2.7.4.4, 2.7.4.9
   ATP + DUMP <-> ADP + DUDP  (cytosol)
   Genes: pyrH

3. Xanthine phosphoribosyltransferase, EC 2.4.2.22, 2.4.2.8
   5-Phospho-alpha-D-ribose 1-diphosphate + Xanthine -> Xanthosine 5'-phosphate + Diphosphate  (cytosol)
   Genes: None